Reactions with no subsystem in an organism or community that the file does not name
Subsystem of bin44.mdl (vicru93/Community-scale-metabolic-modelling-in-AD), a genome-scale metabolic model of an organism or community that the file does not name. It holds 49 reactions and 126 genes.

1. isopentadecanoyl-CDPdiacylglycerol:sn-glycerol-3-phosphate 3-phosphatidyltransferase, EC 2.7.8.5
   Glycerol-3-phosphate + CDP-1,2-diisopentadecanoylglycerol <-> CMP + Diisopentadecanoylphosphatidylglycerophosphate  (cytosol)
   Genes: bin44.fa_assembly.RAST.CDS.602 and bin44.fa_assembly.RAST.CDS.175 and bin44.fa_assembly.RAST.CDS.175_mRNA and bin44.fa_assembly.RAST.CDS.602_mRNA
   MetaNetX MNXR136258

2. anteisoheptadecanoyl-Diacylglycerol kinase, EC 2.7.1.107
   ATP + 1,2-Dianteisoheptadecanoyl-sn-glycerol <-> ADP + 1,2-dianteisoheptadecanoyl-sn-glycerol 3-phosphate  (cytosol)
   Genes: bin44.fa_assembly.RAST.CDS.163_mRNA and bin44.fa_assembly.RAST.CDS.163
   MetaNetX MNXR136250

3. UTP:pyruvate 2-O-phosphotransferase, EC 2.7.1.40
   Pyruvate + UTP -> UDP + Phosphoenolpyruvate + H+  (cytosol)
   Genes: bin44.fa_assembly.RAST.CDS.171 and bin44.fa_assembly.RAST.CDS.171_mRNA
   Rhea 56951; KEGG R00659; MetaNetX MNXR103372

4. palmitoyl-lipoteichoic acid synthesis (n=24), linked, N-acetylglucosamine substituted, EC 2.7.8.-
   24 UDP-N-acetylglucosamine + Palmitoyllipoteichoic acid (n=24), linked, unsubstituted <-> 24 UDP + Palmitoyllipoteichoic acid (n=24), linked, N-acetyl-D-glucosamine  (cytosol)
   Genes: bin44.fa_assembly.RAST.CDS.423_mRNA and bin44.fa_assembly.RAST.CDS.423
   MetaNetX MNXR136303

5. anteisopentadecanoyl-CDPdiacylglycerol:sn-glycerol-3-phosphate 3-phosphatidyltransferase, EC 2.7.8.5
   Glycerol-3-phosphate + CDP-1,2-dianteisopentadecanoylglycerol <-> CMP + Dianteisopentadecanoylphosphatidylglycerophosphate  (cytosol)
   Genes: bin44.fa_assembly.RAST.CDS.602 and bin44.fa_assembly.RAST.CDS.175 and bin44.fa_assembly.RAST.CDS.175_mRNA and bin44.fa_assembly.RAST.CDS.602_mRNA
   MetaNetX MNXR136259

6. isopentadecanoyl-Diacylglycerol kinase, EC 2.7.1.107
   ATP + 1,2-Diisopentadecanoyl-sn-glycerol <-> ADP + 1,2-diisopentadecanoyl-sn-glycerol 3-phosphate  (cytosol)
   Genes: bin44.fa_assembly.RAST.CDS.163_mRNA and bin44.fa_assembly.RAST.CDS.163
   MetaNetX MNXR136252

7. anteisopentadecanoyl-lipoteichoic acid synthesis (n=24), linked, N-acetylglucosamine substituted, EC 2.7.8.-
   24 UDP-N-acetylglucosamine + Anteisopentadecanoyllipoteichoic acid (n=24), linked, unsubstituted <-> 24 UDP + Anteisopentadecanoyllipoteichoic acid (n=24), linked, N-acetyl-D-glucosamine  (cytosol)
   Genes: bin44.fa_assembly.RAST.CDS.423_mRNA and bin44.fa_assembly.RAST.CDS.423
   MetaNetX MNXR136310

8. isohexadecanoyl-CDPdiacylglycerol:sn-glycerol-3-phosphate 3-phosphatidyltransferase, EC 2.7.8.5
   Glycerol-3-phosphate + CDP-1,2-diisohexadecanoylglycerol <-> CMP + Diisohexadecanoylphosphatidylglycerophosphate  (cytosol)
   Genes: bin44.fa_assembly.RAST.CDS.602 and bin44.fa_assembly.RAST.CDS.175 and bin44.fa_assembly.RAST.CDS.175_mRNA and bin44.fa_assembly.RAST.CDS.602_mRNA
   MetaNetX MNXR136260

9. CTP:pyruvate 2-O-phosphotransferase, EC 2.7.1.40
   Pyruvate + CTP -> Phosphoenolpyruvate + H+ + CDP  (cytosol)
   Genes: bin44.fa_assembly.RAST.CDS.171 and bin44.fa_assembly.RAST.CDS.171_mRNA
   Rhea 56955; KEGG R00572; MetaNetX MNXR103373

10. Protein synthesis (B. subtilis)
   0.388589 L-Glutamate + 27.685 H2O + 35.595 ATP + 0.904338 Glycine + 0.759012 L-Alanine + 0.506271 L-Lysine + 0.356206 L-Aspartate + 0.437557 L-Arginine + 0.388589 L-Glutamine + 0.318295 L-Serine + 0.226677 L-Methionine + 0.0837204 L-Tryptophan + 0.274066 L-Phenylalanine + 0.21404 L-Tyrosine + 0.135058 L-Cysteine + 0.665814 L-Leucine + 0.140587 L-Histidine + 0.326983 L-Proline + 0.356206 L-Asparagine + 0.624744 L-Valine + 0.374372 L-Threonine + 0.428869 L-Isoleucine -> Protein + 35.595 ADP + 35.595 Phosphate + 35.595 H+  (cytosol)
   Genes: bin44.fa_assembly.RAST.CDS.387 and bin44.fa_assembly.RAST.CDS.153_mRNA and bin44.fa_assembly.RAST.CDS.67_mRNA and bin44.fa_assembly.RAST.CDS.558 and bin44.fa_assembly.RAST.CDS.238 and bin44.fa_assembly.RAST.CDS.293 and bin44.fa_assembly.RAST.CDS.548 and bin44.fa_assembly.RAST.CDS.512_mRNA and bin44.fa_assembly.RAST.CDS.392 and bin44.fa_assembly.RAST.CDS.106_mRNA and bin44.fa_assembly.RAST.CDS.394 and bin44.fa_assembly.RAST.CDS.244 and bin44.fa_assembly.RAST.CDS.389 and bin44.fa_assembly.RAST.CDS.117 and bin44.fa_assembly.RAST.CDS.607_mRNA and bin44.fa_assembly.RAST.CDS.225_mRNA and bin44.fa_assembly.RAST.CDS.117_mRNA and bin44.fa_assembly.RAST.CDS.237_mRNA and bin44.fa_assembly.RAST.CDS.564_mRNA and bin44.fa_assembly.RAST.CDS.225 and bin44.fa_assembly.RAST.CDS.153 and bin44.fa_assembly.RAST.CDS.118 and bin44.fa_assembly.RAST.CDS.66_mRNA and bin44.fa_assembly.RAST.CDS.236 and bin44.fa_assembly.RAST.CDS.564 and bin44.fa_assembly.RAST.CDS.390_mRNA and bin44.fa_assembly.RAST.CDS.548_mRNA and bin44.fa_assembly.RAST.CDS.338 and bin44.fa_assembly.RAST.CDS.396_mRNA and bin44.fa_assembly.RAST.CDS.512 and bin44.fa_assembly.RAST.CDS.395_mRNA and bin44.fa_assembly.RAST.CDS.241 and bin44.fa_assembly.RAST.CDS.242 and bin44.fa_assembly.RAST.CDS.570 and bin44.fa_assembly.RAST.CDS.384 and bin44.fa_assembly.RAST.CDS.294 and bin44.fa_assembly.RAST.CDS.101 and bin44.fa_assembly.RAST.CDS.67 and bin44.fa_assembly.RAST.CDS.239 and bin44.fa_assembly.RAST.CDS.241_mRNA and bin44.fa_assembly.RAST.CDS.384_mRNA and bin44.fa_assembly.RAST.CDS.294_mRNA and bin44.fa_assembly.RAST.CDS.101_mRNA and bin44.fa_assembly.RAST.CDS.243_mRNA and bin44.fa_assembly.RAST.CDS.559 and bin44.fa_assembly.RAST.CDS.498 and bin44.fa_assembly.RAST.CDS.388_mRNA and bin44.fa_assembly.RAST.CDS.558_mRNA and bin44.fa_assembly.RAST.CDS.235_mRNA and bin44.fa_assembly.RAST.CDS.387_mRNA and bin44.fa_assembly.RAST.CDS.243 and bin44.fa_assembly.RAST.CDS.391 and bin44.fa_assembly.RAST.CDS.391_mRNA and bin44.fa_assembly.RAST.CDS.106 and bin44.fa_assembly.RAST.CDS.390 and bin44.fa_assembly.RAST.CDS.242_mRNA and bin44.fa_assembly.RAST.CDS.570_mRNA and bin44.fa_assembly.RAST.CDS.244_mRNA and bin44.fa_assembly.RAST.CDS.392_mRNA and bin44.fa_assembly.RAST.CDS.394_mRNA and bin44.fa_assembly.RAST.CDS.17 and bin44.fa_assembly.RAST.CDS.235 and bin44.fa_assembly.RAST.CDS.30 and bin44.fa_assembly.RAST.CDS.338_mRNA and bin44.fa_assembly.RAST.CDS.17_mRNA and bin44.fa_assembly.RAST.CDS.395 and bin44.fa_assembly.RAST.CDS.498_mRNA and bin44.fa_assembly.RAST.CDS.393 and bin44.fa_assembly.RAST.CDS.293_mRNA and bin44.fa_assembly.RAST.CDS.342_mRNA and bin44.fa_assembly.RAST.CDS.240 and bin44.fa_assembly.RAST.CDS.236_mRNA and bin44.fa_assembly.RAST.CDS.66 and bin44.fa_assembly.RAST.CDS.118_mRNA and bin44.fa_assembly.RAST.CDS.342 and bin44.fa_assembly.RAST.CDS.329 and bin44.fa_assembly.RAST.CDS.389_mRNA and bin44.fa_assembly.RAST.CDS.239_mRNA and bin44.fa_assembly.RAST.CDS.68 and bin44.fa_assembly.RAST.CDS.396 and bin44.fa_assembly.RAST.CDS.388 and bin44.fa_assembly.RAST.CDS.30_mRNA and bin44.fa_assembly.RAST.CDS.607 and bin44.fa_assembly.RAST.CDS.238_mRNA and bin44.fa_assembly.RAST.CDS.628 and bin44.fa_assembly.RAST.CDS.237 and bin44.fa_assembly.RAST.CDS.393_mRNA
   MetaNetX MNXR134852

11. GramNegativeBiomass
   0.0121667 DNA + 0.544167 Protein + 0.191167 mRNA + 0.00160004 CoA + 0.00160004 ACP + 0.00160004 NAD + 0.00160004 NADP + 0.00160004 K+ + 0.00160004 Mg + 0.00160004 fe3 + 0.00160004 Ca2+ + 0.00160004 Cl- + 0.00160004 Co2+ + 0.00160004 Cu2+ + 0.00160004 FAD + 0.00160004 Fe2+ + 0.00160004 Mn2+ + 0.00160004 Sulfate + 0.00160004 Zn2+ + 0.00160004 Pyridoxal phosphate + 0.00160004 Riboflavin + 0.00160004 S-Adenosyl-L-methionine + 0.00160004 10-Formyltetrahydrofolate + 0.00160004 Tetrahydrofolate + 0.00160004 5-Methyltetrahydrofolate + 0.00160004 GSH + 0.00160004 Heme + 0.00160004 Siroheme + 0.00160004 Spermidine + 0.00160004 Putrescine + 0.00160004 TPP + 0.00160004 Ubiquinone-8 + 0.00160004 2-Demethylmenaquinone 8 + 0.00160004 Menaquinone 8 + 0.00160004 Calomide + 0.0248035 Stearoylcardiolipin (B. subtilis) + 0.0248035 Phosphatidylglycerol dioctadecanoyl + 0.0248035 phosphatidylethanolamine dioctadecanoyl + 0.0320793 Lauroyl-KDO2-lipid IV(A) + 0.0320793 Bactoprenyl diphosphate + 0.0320793 Peptidoglycan polymer (n subunits) + 40 ATP + 40 H2O -> 0.00160004 apo-ACP + 39.9984 Phosphate + 0.00160004 Dimethylbenzimidazole + 0.00160004 Cobinamide + 0.0320793 Peptidoglycan polymer (n-1 subunits) + 40 ADP + 40 H+ + Biomass  (cytosol)

12. Peptidoglycan subunit synthesis
   Undecaprenyl-diphospho-N-acetylmuramoyl--N-acetylglucosamine-L-ala-D-glu-meso-2-6-diaminopimeloyl-D-ala-D-ala + Peptidoglycan polymer (n-1 subunits) <-> Bactoprenyl diphosphate + Peptidoglycan polymer (n subunits)  (cytosol)
   Genes: bin44.fa_assembly.RAST.CDS.324
   MetaNetX MNXR136199

13. isohexadecanoyl-Diacylglycerol kinase, EC 2.7.1.107
   ATP + 1,2-Diisohexadecanoyl-sn-glycerol -> ADP + 1,2-diisohexadecanoyl-sn-glycerol 3-phosphate  (cytosol)
   Genes: bin44.fa_assembly.RAST.CDS.163_mRNA and bin44.fa_assembly.RAST.CDS.163
   MetaNetX MNXR136254

14. isoheptadecanoyl-Diacylglycerol kinase, EC 2.7.1.107
   ATP + 1,2-Diisoheptadecanoyl-sn-glycerol <-> ADP + 1,2-diisoheptadecanoyl-sn-glycerol 3-phosphate  (cytosol)
   Genes: bin44.fa_assembly.RAST.CDS.163_mRNA and bin44.fa_assembly.RAST.CDS.163
   MetaNetX MNXR136249

15. isopentadecanoyl-lipoteichoic acid synthesis (n=24), linked, N-acetylglucosamine substituted, EC 2.7.8.-
   24 UDP-N-acetylglucosamine + Isopentadecanoyllipoteichoic acid (n=24), linked, unsubstituted <-> 24 UDP + Isopentadecanoyllipoteichoic acid (n=24), linked, N-acetyl-D-glucosamine  (cytosol)
   Genes: bin44.fa_assembly.RAST.CDS.423_mRNA and bin44.fa_assembly.RAST.CDS.423
   MetaNetX MNXR136309

16. anteisopentadecanoyl-Diacylglycerol kinase, EC 2.7.1.107
   ATP + 1,2-Dianteisopentadecanoyl-sn-glycerol <-> ADP + 1,2-dianteisopentadecanoyl-sn-glycerol 3-phosphate  (cytosol)
   Genes: bin44.fa_assembly.RAST.CDS.163_mRNA and bin44.fa_assembly.RAST.CDS.163
   MetaNetX MNXR136253

17. DNA synthesis
   0.516638 dATP + 0.516638 dGTP + 0.516638 dCTP + 0.516638 TTP -> DNA + 2.06655 PPi  (cytosol)
   Genes: bin44.fa_assembly.RAST.CDS.560 and bin44.fa_assembly.RAST.CDS.311 and bin44.fa_assembly.RAST.CDS.110_mRNA and bin44.fa_assembly.RAST.CDS.21_mRNA and bin44.fa_assembly.RAST.CDS.385 and bin44.fa_assembly.RAST.CDS.427_mRNA and bin44.fa_assembly.RAST.CDS.311_mRNA and bin44.fa_assembly.RAST.CDS.110 and bin44.fa_assembly.RAST.CDS.560_mRNA and bin44.fa_assembly.RAST.CDS.21 and bin44.fa_assembly.RAST.CDS.427 and bin44.fa_assembly.RAST.CDS.385_mRNA
   MetaNetX MNXR142134

18. beta-glucosidase (methyl-alpha-D-glucoside), EC 3.2.1.21
   H2O + alpha-Methyl-D-glucoside <-> D-Glucose + Methanol  (cytosol)
   Genes: bin44.fa_assembly.RAST.CDS.420_mRNA and bin44.fa_assembly.RAST.CDS.420
   MetaNetX MNXR96247

19. beta-glucosidase, EC 3.2.1.21
   H2O + beta-Methylglucoside <-> D-Glucose + Methanol  (cytosol)
   Genes: bin44.fa_assembly.RAST.CDS.420_mRNA and bin44.fa_assembly.RAST.CDS.420
   MetaNetX MNXR96248

20. stearoyl-lipoteichoic acid synthesis (n=24), linked, N-acetylglucosamine substituted, EC 2.7.8.-
   24 UDP-N-acetylglucosamine + Stearoyllipoteichoic acid (n=24), linked, unsubstituted <-> 24 UDP + Stearoyllipoteichoic acid (n=24), linked, N-acetyl-D-glucosamine  (cytosol)
   Genes: bin44.fa_assembly.RAST.CDS.423_mRNA and bin44.fa_assembly.RAST.CDS.423
   MetaNetX MNXR136305

21. anteisoheptadecanoyl-CDPdiacylglycerol:sn-glycerol-3-phosphate 3-phosphatidyltransferase, EC 2.7.8.5
   Glycerol-3-phosphate + CDP-1,2-dianteisoheptadecanoylglycerol <-> CMP + Dianteisoheptadecanoylphosphatidylglycerophosphate  (cytosol)
   Genes: bin44.fa_assembly.RAST.CDS.602 and bin44.fa_assembly.RAST.CDS.175 and bin44.fa_assembly.RAST.CDS.175_mRNA and bin44.fa_assembly.RAST.CDS.602_mRNA
   MetaNetX MNXR136256

22. isohexadecanoyl-lipoteichoic acid synthesis (n=24), linked, N-acetylglucosamine substituted, EC 2.7.8.-
   24 UDP-N-acetylglucosamine + Isohexadecanoyllipoteichoic acid (n=24), linked, unsubstituted <-> 24 UDP + Isohexadecanoyllipoteichoic acid (n=24), linked, N-acetyl-D-glucosamine  (cytosol)
   Genes: bin44.fa_assembly.RAST.CDS.423_mRNA and bin44.fa_assembly.RAST.CDS.423
   MetaNetX MNXR136311

23. isoheptadecanoyl-CDPdiacylglycerol:sn-glycerol-3-phosphate 3-phosphatidyltransferase, EC 2.7.8.5
   Glycerol-3-phosphate + CDP-1,2-diisoheptadecanoylglycerol <-> CMP + Diisoheptadecanoylphosphatidylglycerophosphate  (cytosol)
   Genes: bin44.fa_assembly.RAST.CDS.602 and bin44.fa_assembly.RAST.CDS.175 and bin44.fa_assembly.RAST.CDS.175_mRNA and bin44.fa_assembly.RAST.CDS.602_mRNA
   MetaNetX MNXR136255

24. mRNA synthesis
   0.524496 ATP + 0.644609 GTP + 0.400378 CTP + 0.432409 UTP -> mRNA + 2.00189 PPi  (cytosol)
   Genes: bin44.fa_assembly.RAST.CDS.331 and bin44.fa_assembly.RAST.CDS.133_mRNA and bin44.fa_assembly.RAST.CDS.64_mRNA and bin44.fa_assembly.RAST.CDS.65 and bin44.fa_assembly.RAST.CDS.64 and bin44.fa_assembly.RAST.CDS.613 and bin44.fa_assembly.RAST.CDS.65_mRNA and bin44.fa_assembly.RAST.CDS.331_mRNA and bin44.fa_assembly.RAST.CDS.63_mRNA and bin44.fa_assembly.RAST.CDS.133 and bin44.fa_assembly.RAST.CDS.613_mRNA and bin44.fa_assembly.RAST.CDS.63
   MetaNetX MNXR134851

25. myristoyl-lipoteichoic acid synthesis (n=24), linked, N-acetylglucosamine substituted, EC 2.7.8.-
   24 UDP-N-acetylglucosamine + Myristoyllipoteichoic acid (n=24), linked, unsubstituted <-> 24 UDP + Myristoyllipoteichoic acid (n=24), linked, N-acetyl-D-glucosamine  (cytosol)
   Genes: bin44.fa_assembly.RAST.CDS.423_mRNA and bin44.fa_assembly.RAST.CDS.423
   MetaNetX MNXR136304

26. isotetradecanoyl-CDPdiacylglycerol:sn-glycerol-3-phosphate 3-phosphatidyltransferase, EC 2.7.8.5
   Glycerol-3-phosphate + CDP-1,2-diisotetradecanoylglycerol <-> CMP + Diisotetradecanoylphosphatidylglycerophosphate  (cytosol)
   Genes: bin44.fa_assembly.RAST.CDS.602 and bin44.fa_assembly.RAST.CDS.175 and bin44.fa_assembly.RAST.CDS.175_mRNA and bin44.fa_assembly.RAST.CDS.602_mRNA
   MetaNetX MNXR136257

27. isotetradecanoyl-Diacylglycerol kinase, EC 2.7.1.107
   ATP + 1,2-Diisotetradecanoyl-sn-glycerol <-> ADP + 1,2-diisotetradecanoyl-sn-glycerol 3-phosphate  (cytosol)
   Genes: bin44.fa_assembly.RAST.CDS.163_mRNA and bin44.fa_assembly.RAST.CDS.163
   MetaNetX MNXR136251

28. isotetradecanoyl-lipoteichoic acid synthesis (n=24), linked, N-acetylglucosamine substituted, EC 2.7.8.-
   24 UDP-N-acetylglucosamine + Isotetradecanoyllipoteichoic acid (n=24), linked, unsubstituted <-> 24 UDP + Isotetradecanoyllipoteichoic acid (n=24), linked, N-acetyl-D-glucosamine  (cytosol)
   Genes: bin44.fa_assembly.RAST.CDS.423_mRNA and bin44.fa_assembly.RAST.CDS.423
   MetaNetX MNXR136308

29. trans,trans,cis-geranylgeranyl-diphosphate:isopentenyl-diphosphategeranylgeranylcistransferase, EC 2.5.1.-, 2.5.1.31
   Isopentenyldiphosphate + trans,trans,cis-Geranylgeranyl diphosphate -> PPi + H+ + ditrans,dicis-Pentaprenyl diphosphate  (cytosol)
   Genes: bin44.fa_assembly.RAST.CDS.566 and bin44.fa_assembly.RAST.CDS.566_mRNA
   KEGG R08748; MetaNetX MNXR112247

30. ditrans,dicis-pentaprenyl-diphosphate:isopentenyl-diphosphatepentaprenylcistransferase, EC 2.5.1.-, 2.5.1.31
   Isopentenyldiphosphate + ditrans,dicis-Pentaprenyl diphosphate -> PPi + H+ + ditrans,tricis-Hexaprenyl diphosphate  (cytosol)
   Genes: bin44.fa_assembly.RAST.CDS.566 and bin44.fa_assembly.RAST.CDS.566_mRNA
   KEGG R08749; MetaNetX MNXR112248

31. ditrans,tricis-hexaprenyl-diphosphate:isopentenyl-diphosphatehexaprenylcistransferase, EC 2.5.1.-, 2.5.1.31
   Isopentenyldiphosphate + ditrans,tricis-Hexaprenyl diphosphate -> PPi + H+ + ditrans,tetracis-Heptaprenyl diphosphate  (cytosol)
   Genes: bin44.fa_assembly.RAST.CDS.566 and bin44.fa_assembly.RAST.CDS.566_mRNA
   KEGG R08750; MetaNetX MNXR112249

32. ditrans,tetracis-heptaprenyl-diphosphate:isopentenyl-diphosphateheptaprenylcistransferase, EC 2.5.1.-, 2.5.1.31
   Isopentenyldiphosphate + ditrans,tetracis-Heptaprenyl diphosphate -> PPi + H+ + ditrans,pentacis-Octaprenyl diphosphate  (cytosol)
   Genes: bin44.fa_assembly.RAST.CDS.566 and bin44.fa_assembly.RAST.CDS.566_mRNA
   KEGG R08751; MetaNetX MNXR112250

33. ditrans,pentacis-octaprenyl-diphosphate:isopentenyl-diphosphateoctaprenylcistransferase, EC 2.5.1.-, 2.5.1.31
   Isopentenyldiphosphate + ditrans,pentacis-Octaprenyl diphosphate -> PPi + H+ + ditrans,hexacis-Nonaprenyl diphosphate  (cytosol)
   Genes: bin44.fa_assembly.RAST.CDS.566 and bin44.fa_assembly.RAST.CDS.566_mRNA
   KEGG R08752; MetaNetX MNXR112251

34. ditrans,hexacis-nonaprenyl-diphosphate:isopentenyl-diphosphatenonaprenylcistransferase, EC 2.5.1.-, 2.5.1.31
   Isopentenyldiphosphate + ditrans,hexacis-Nonaprenyl diphosphate -> PPi + H+ + all trans Decaprenyl diphosphate  (cytosol)
   Genes: bin44.fa_assembly.RAST.CDS.566 and bin44.fa_assembly.RAST.CDS.566_mRNA
   KEGG R08753; MetaNetX MNXR139637, MNXR112252

35. di-trans,poly-cis-decaprenyl-diphosphate:isopentenyl-diphosphate undecaprenylcistransferase, EC 2.5.1.-, 2.5.1.31
   Isopentenyldiphosphate + all trans Decaprenyl diphosphate -> PPi + H+ + Bactoprenyl diphosphate  (cytosol)
   Genes: bin44.fa_assembly.RAST.CDS.566 and bin44.fa_assembly.RAST.CDS.566_mRNA
   Rhea 18252; KEGG R07269; MetaNetX MNXR139515, MNXR110952

36. rxn04132
   H2O + 5-Hydroxyisourate -> CO2 + H+ + (R)-Allantoin  (cytosol)
   KEGG R06063; MetaNetX MNXR110012

37. rxn04133
   H2O + 5-Hydroxyisourate -> CO2 + H+ + Allantoin  (cytosol)
   KEGG R06064; MetaNetX MNXR134600, MNXR110013

38. RXN-13329
   NH3 + Glyoxalate -> H2O + Iminoglycine  (cytosol)
   Rhea 33348, 33350; KEGG R10245; MetaNetX MNXR113603

39. [Acyl-carrier-protein] acetyltransferase
   Myristoyl-CoA + ACP -> Myristoyl-ACP + CoA  (cytosol)
   MetaNetX MNXR123649

40. Myristoyl-[acyl-carrier protein] synthase
   NAD + Myristoyl-ACP -> Tetradecenoyl-ACP + NADH + 2 H+  (cytosol)
   MetaNetX MNXR137765

41. (3R)-3-Hydroxypalmitoyl-[acyl-carrier-protein] hydro-lyase
   H2O + Tetradecenoyl-ACP -> HMA  (cytosol)
   MetaNetX MNXR137762

42. rxn12008, EC 2.5.1.-
   all-trans-Heptaprenyl diphosphate + Isopentenyldiphosphate -> Farnesylfarnesylgeraniol + PPi + H+  (cytosol)
   KEGG R05611; MetaNetX MNXR109713

43. stearoyl-cardiolipin synthase
   2 Phosphatidylglycerol dioctadecanoyl -> Glycerol + Stearoylcardiolipin (B. subtilis)  (cytosol)
   MetaNetX MNXR136332

44. [Acyl-carrier-protein] acetyltransferase
   Lauroyl-CoA + ACP -> Dodecanoyl-ACP + CoA  (cytosol)
   MetaNetX MNXR137218

45. stearoyl-1-acylglycerol-3-phosphate O-acyltransferase, EC 2.3.1.51
   1-octadecanoyl-sn-glycerol 3-phosphate + H+ + strcoa -> CoA + 1,2-dioctadecanoyl-sn-glycerol 3-phosphate  (cytosol)
   MetaNetX MNXR136209

46. D-Glycerate-2-phosphate phosphohydrolase, EC 3.1.3.20
   H2O + 2-Phospho-D-glycerate -> Phosphate + Glycerate  (cytosol)
   Rhea 21159; KEGG R01748; MetaNetX MNXR107152, MNXR141903

47. NADH:hydrogen-peroxide oxidoreductase, EC 1.11.1.1
   NADH + H2O2 + H+ -> 2 H2O + NAD  (cytosol)
   Rhea 18512; KEGG R00090; MetaNetX MNXR101879

48. 5-formyltetrahydrofolate cyclo-ligase
   2 H2O + ATP + 10-Formyltetrahydrofolate -> O2 + ADP + Phosphate + H+ + 5-Methyltetrahydrofolate  (cytosol)
   MetaNetX MNXR137388

49. (S)-2-Aceto-2-hydroxybutanoate pyruvate-lyase (carboxylating), EC 2.2.1.6
   2-Oxobutyrate + 2-Hydroxyethyl-ThPP -> TPP + 2-Aceto-2-hydroxybutanoate  (cytosol)
   Rhea 33694; KEGG R04673; MetaNetX MNXR95215, MNXR134462